Cardiolipin Biosynthesis CL(15:0/i-15:0/i-17:0/18:2(9Z,11Z)) (SMP0205147)

Organism: Homo sapiens
Category: Metabolite Pathway / Metabolic

Description
Cardiolipin (CL) is an important component of the inner mitochondrial membrane where it constitutes about 20% of the total lipid composition. It is essential for the optimal function of numerous enzymes that are involved in mitochondrial energy metabolism (Wikipedia). Cardiolipin biosynthesis occurs mainly in the mitochondria, but there also exists an alternative synthesis route for CDP-diacylglycerol that takes place in the endoplasmic reticulum. This second route may supplement this pathway. All membrane-localized enzymes are coloured dark green in the image. First, dihydroxyacetone phosphate (or glycerone phosphate) from glycolysis is used by the cytosolic enzyme glycerol-3-phosphate dehydrogenase [NAD(+)] to synthesize sn-glycerol 3-phosphate. Second, the mitochondrial outer membrane enzyme glycerol-3-phosphate acyltransferase esterifies an acyl-group to the sn-1 position of sn-glycerol 3-phosphate to form 1-acyl-sn-glycerol 3-phosphate (lysophosphatidic acid or LPA). Third, the enzyme 1-acyl-sn-glycerol-3-phosphate acyltransferase converts LPA into phosphatidic acid (PA or 1,2-diacyl-sn-glycerol 3-phosphate) by esterifying an acyl-group to the sn-2 position of the glycerol backbone. PA is then transferred to the inner mitochondrial membrane to continue cardiolipin synthesis. Fourth, magnesium-dependent phosphatidate cytidylyltransferase catalyzes the conversion of PA into CDP-diacylglycerol. Fifth, CDP-diacylglycerol--glycerol-3-phosphate 3-phosphatidyltransferase synthesizes phosphatidylglycerophosphate (PGP). Sixth, phosphatidylglycerophosphatase and protein-tyrosine phosphatase dephosphorylates PGP to form phosphatidylglycerol (PG). Last, cardiolipin synthase catalyzes the synthesis of cardiolipin by transferring a phosphatidyl group from a second CDP-diacylglycerol to PG. It requires a divalent metal cation cofactor.